Fatty Acid Degradation in Saccharomyces cerevisiae
Subsystem of Saccharomyces cerevisiae_ActSeekN--2459.900716071449-2881.031673918169 (SandraCastilloPriego/CarveFungi), a genome-scale metabolic model of Saccharomyces cerevisiae. It holds 8 reactions and 2 genes.
The model file names no subsystems; reactions are grouped by the subsystem or pathway that their identifiers have in BiGG, VMH, KEGG or MetaCyc, so a group may be only a fragment of its pathway.

1. primary alcohol:NAD+ oxidoreductase (1.1.1.1)_1
   2-Methylbutanal + H+ + NADH(2-) => 2-methylbutan-1-ol + NAD(1-)  (cytosol)
   Genes: NP_011258.2
   KEGG R00623

2. primary alcohol:NAD+ oxidoreductase (1.1.1.1)_1
   2-Methylbutanal + H+ + NADPH(4-) => 2-methylbutan-1-ol + NADP(3-)  (cytosol)
   Genes: NP_011258.2
   KEGG R00623

3. decanoyl-CoA:electron-transfer flavoprotein 2.3-oxidoreductase (1.3.8.7|1.3.8.8)_1
   decanoyl-CoA + FAD(3-) + H+ => (2E)-decenoyl-CoA + FADH2(2-)  (cytosol)
   KEGG R04754

4. lauroyl-CoA:electron-transfer flavoprotein 2.3-oxidoreductase (1.3.8.7|1.3.8.8)_1
   dodecanoyl-CoA + FAD(3-) => (2E)-dodecenoyl-CoA + FADH2(2-) + H+  (cytosol)
   KEGG R03857

5. acetyl-CoA:acetyl-CoA C-acetyltransferase (2.3.1.9)_1
   2 acetyl-CoA(4-) <=> acetoacetyl-CoA(4-) + coenzyme A(4-)  (cytosol)
   Genes: NP_015297.1
   KEGG R00238

6. primary alcohol:NAD+ oxidoreductase (1.1.1.1)_1
   2-methylpropanal + H+ + NADH(2-) => isobutanol + NAD(1-)  (cytosol)
   Genes: NP_011258.2
   KEGG R00623

7. alcohol dehydrogenase (isobutanol) (1.1.1.1)_1
   2-methylpropanal + H+ + NADPH(4-) => isobutanol + NADP(3-)  (cytosol)
   Genes: NP_011258.2
   KEGG R00623

8. alcohol dehydrogenase (1.1.1.1)_1
   3-methylthiopropanal + H+ + NADH(2-) => methionol + NAD(1-)  (cytosol)
   Genes: NP_011258.2
   KEGG R00623

Genes: NP_011258.2, NP_015297.1